Cardiolipin Biosynthesis CL(16:0/16:0/i-24:0/a-25:0) (SMP0223607)

Organism: Homo sapiens
Category: Metabolite Pathway / Metabolic

Reactions among these elements
1. Dihydroxyacetone phosphate + NADH => Glycerol 3-phosphate + NAD; catalysed by Glycerol-3-phosphate dehydrogenase [NAD(+)], cytoplasmic (GPD1)

Proteins
Glycerol-3-phosphate dehydrogenase [NAD(+)], cytoplasmic (GPD1, P21695); 1-Acyl-sn-glycerol-3-phosphate acyltransferase epsilon (AGPAT5, Q9NUQ2); Phosphatidate cytidylyltransferase 2 (CDS2, O95674); CDP-diacylglycerol--glycerol-3-phosphate 3-phosphatidyltransferase, mitochondrial (PGS1, Q32NB8); Phosphatidylglycerophosphatase and protein-tyrosine phosphatase 1 (PTPMT1, Q8WUK0); Cardiolipin synthase (CRLS1, Q9UJA2); Glycerol-3-phosphate acyltransferase

Genes in the diagram
GPAM

Metabolites
CDP-DG(14:0/14:0); CDP-DG(16:0/14:0); Coenzyme A; Cytidine monophosphate; Cytidine triphosphate; Dihydroxyacetone phosphate; Glycerol 3-phosphate; Hydrogen Ion; LysoPA(16:0/0:0); NAD; NADH; Oleoyl-CoA; PA(16:0/14:0); PG(16:0/16:0); PGP(16:0/14:0); Phosphate; Pyrophosphate; Tetradecanoyl-CoA ; Water

Description
Cardiolipin (CL) is an important component of the inner mitochondrial membrane where it constitutes about 20% of the total lipid composition. It is essential for the optimal function of numerous enzymes that are involved in mitochondrial energy metabolism (Wikipedia). Cardiolipin biosynthesis occurs mainly in the mitochondria, but there also exists an alternative synthesis route for CDP-diacylglycerol that takes place in the endoplasmic reticulum. This second route may supplement this pathway. All membrane-localized enzymes are coloured dark green in the image. First, dihydroxyacetone phosphate (or glycerone phosphate) from glycolysis is used by the cytosolic enzyme glycerol-3-phosphate dehydrogenase [NAD(+)] to synthesize sn-glycerol 3-phosphate. Second, the mitochondrial outer membrane enzyme glycerol-3-phosphate acyltransferase esterifies an acyl-group to the sn-1 position of sn-glycerol 3-phosphate to form 1-acyl-sn-glycerol 3-phosphate (lysophosphatidic acid or LPA). Third, the enzyme 1-acyl-sn-glycerol-3-phosphate acyltransferase converts LPA into phosphatidic acid (PA or 1,2-diacyl-sn-glycerol 3-phosphate) by esterifying an acyl-group to the sn-2 position of the glycerol backbone. PA is then transferred to the inner mitochondrial membrane to continue cardiolipin synthesis. Fourth, magnesium-dependent phosphatidate cytidylyltransferase catalyzes the conversion of PA into CDP-diacylglycerol. Fifth, CDP-diacylglycerol--glycerol-3-phosphate 3-phosphatidyltransferase synthesizes phosphatidylglycerophosphate (PGP). Sixth, phosphatidylglycerophosphatase and protein-tyrosine phosphatase dephosphorylates PGP to form phosphatidylglycerol (PG). Last, cardiolipin synthase catalyzes the synthesis of cardiolipin by transferring a phosphatidyl group from a second CDP-diacylglycerol to PG. It requires a divalent metal cation cofactor.

References
PMID 16678169, PMID 21173190, PMID 22409430, PMID 18238778, PMID 16460752, PMID 24549054, PMID 7772607, PMID 14702039, PMID 17974005